Pathway: Vitamin B6 metabolism - Streptomyces sp. S1D4-11
KEGG pathway stsd00750
Organism: Streptomyces sp. S1D4-11 (Prokaryotes > Bacteria > Actinomycetota > Streptomyces)
Derived from the reference map by orthology, which does not show that the pathway is active here.
Class: Metabolism > Metabolism of cofactors and vitamins

[Reactions]
* 2-Oxo-3-hydroxy-4-phosphobutanoate <=> O-Phospho-4-hydroxy-L-threonine. O-Phospho-4-hydroxy-L-threonine + 2-Oxoglutarate <=> 2-Oxo-3-hydroxy-4-phosphobutanoate + L-Glutamate (R05085, EC 2.6.1.52). Catalysed by phosphoserine aminotransferase: serC (HEP87_24930).
* Pyridoxine phosphate => Pyridoxal phosphate. Pyridoxine phosphate + Oxygen <=> Hydrogen peroxide + Pyridoxal phosphate (R00278, EC 1.4.3.5). Catalysed by pyridoxamine 5'-phosphate oxidase: HEP87_24580, pdxH (HEP87_24795).
* D-Ribose 5-phosphate + D-Glyceraldehyde 3-phosphate + L-Glutamine => Pyridoxal phosphate. D-Ribose 5-phosphate + D-Glyceraldehyde 3-phosphate + L-Glutamine <=> Pyridoxal phosphate + L-Glutamate + 3 H2O + Orthophosphate (R10089, EC 4.3.3.6). Catalysed by pyridoxal 5'-phosphate synthase pdxS subunit: pdxS (HEP87_12690); pyridoxal 5'-phosphate synthase pdxT subunit: pdxT (HEP87_12685).
* O-Phospho-4-hydroxy-L-threonine => 4-Hydroxy-L-threonine. O-Phospho-4-hydroxy-L-threonine + H2O <=> 4-Hydroxy-L-threonine + Orthophosphate (R05086, EC 4.2.3.1). Catalysed by threonine synthase: thrC (HEP87_25220), HEP87_33970, thrC (HEP87_35335).
* Pyridoxine <=> Pyridoxal. Pyridoxine + NADP+ <=> Pyridoxal + NADPH + H+ (R01708, EC 1.1.1.65). Catalysed by pyridoxine 4-dehydrogenase: HEP87_02910, HEP87_09870, HEP87_48815, HEP87_55435.
* Pyridoxine <=> Pyridoxal. Pyridoxine + Oxygen <=> Pyridoxal + Hydrogen peroxide (R01711, EC 1.4.3.5). Catalysed by pyridoxamine 5'-phosphate oxidase: HEP87_24580, pdxH.
* Pyridoxamine phosphate => Pyridoxal phosphate. Pyridoxamine phosphate + H2O + Oxygen <=> Pyridoxal phosphate + Ammonia + Hydrogen peroxide (R00277, EC 1.4.3.5). Catalysed by pyridoxamine 5'-phosphate oxidase: HEP87_24580, pdxH.
* Pyridoxamine <=> Pyridoxal. Pyridoxamine + H2O + Oxygen <=> Pyridoxal + Ammonia + Hydrogen peroxide (R01710, EC 1.4.3.5). Catalysed by pyridoxamine 5'-phosphate oxidase: HEP87_24580, pdxH.

[Modules complete in this genome]
* Pyridoxal phosphate biosynthesis, R5P + glyceraldehyde-3P + glutamine => pyridoxal-P (M00916)
